One subsystem of AGORA2 Klebsiella pneumoniae subsp pneumoniae DSM 30104, a genome-scale metabolic model of Klebsiella pneumoniae subsp pneumoniae DSM 30104, version 2.01: 36 reactions and 68 genes.
Reactions are grouped by the subsystem they have in other AGORA2 strains.

1. 2-dehydro-3-deoxy-D-pentonate aldolase
   2-Dehydro-3-deoxy-L-pentonate ⇌ glycolaldehyde + Pyruvate  (cytoplasm)
   Genes: WP_004181595.1 or WP_032443786.1

2. 2-Dehydro-3-deoxy-D-fuconate glycolaldehyde
   2-Dehydro-3-deoxy-D-fuconate ⇌ (R)-lactaldehyde + Pyruvate  (cytoplasm)
   Genes: WP_032443786.1 or WP_004181595.1

3. lacaldehyde reductase (R-propane-1,2-diol forming), EC 1.1.1.77
   H+ + (R)-lactaldehyde + NADH ⇌ (R)-propane-1,2-diol + NAD+  (cytoplasm)
   Genes: UUU_RS03945 or WP_002882871.1 or WP_004149581.1

4. Lacaldehyde reductase (R-propane-1,2-diol forming), NADPH, EC 1.1.1.21
   H+ + (R)-lactaldehyde + NADPH ⇌ (R)-propane-1,2-diol + NADP+  (cytoplasm)
   Genes: UUU_RS03840

5. arabinose-5-phosphate isomerase, EC 5.3.1.13
   D-ribulose 5-phosphate(2-) ⇌ D-Arabinose 5-phosphate  (cytoplasm)
   Genes: UUU_RS02795

6. ATP:D-arabinose 5-phosphotransferase
   D-Arabinose + ATP ⇌ ADP + D-Arabinose 5-phosphate + H+  (cytoplasm)
   Genes: UUU_RS12165 or UUU_RS0125685

7. D-arabitol dehydrogenase, EC 1.1.1.11
   D-Arabitol + NAD+ ⇌ H+ + NADH + D-xylulose  (cytoplasm)
   Genes: WP_004184846.1 or UUU_RS05555 or UUU_RS05555 or WP_004184846.1

8. xylose isomerase, EC 5.3.1.5
   aldehydo-D-xylose ⇌ D-xylulose  (cytoplasm)
   Genes: WP_025862191.1 or WP_023302237.1 or WP_004174773.1 or WP_002922139.1 or UUU_RS01985 or UUU_RS0114160 or UUU_RS13135 or WP_002884631.1

9. L-arabinitol:NADP oxidoreductase, EC 1.1.1.21
   L-arabinitol + NADP+ ⇌ L-arabinose + H+ + NADPH  (cytoplasm)

10. L-arabinose isomerase, EC 5.3.1.4
   L-arabinose ⇌ L-Ribulose  (cytoplasm)
   Genes: UUU_RS11860 or WP_004147034.1 or UUU_RS08095 or UUU_RS05690 or WP_002903312.1 or UUU_RS0118935

11. altronate hydrolase, EC 4.2.1.7
   D-Altronate → 2-Dehydro-3-deoxy-D-gluconate + H2O  (cytoplasm)
   Genes: UUU_RS03000 or WP_002917898.1

12. 2-dehydro-3-deoxygluconokinase, EC 2.7.1.178, 2.7.1.45
   2-Dehydro-3-deoxy-D-gluconate + ATP → 2-Dehydro-3-deoxy-D-gluconate 6-phosphate + ADP + H+  (cytoplasm)
   Genes: UUU_RS02145

13. 2-deoxy-D-gluconate 3-dehydrogenase
   2-Dehydro-3-deoxy-D-gluconate + NAD+ ⇌ 2,5-Diketo-3-deoxy-D-gluconate + H+ + NADH  (cytoplasm)
   Genes: UUU_RS0123250 or UUU_RS0118000 or WP_002916003.1 or WP_032443853.1

14. ATP:D-glucuronate 1-phosphotransferase
   ATP + D-glucuronate ⇌ 1-Phospho-alpha-D-glucuronate + ADP  (cytoplasm)
   Genes: UUU_RS05540

15. 2-dehydro-L-gulonate reductase (NADPH)
   2-Dehydro-L-gulonate + H+ + NADPH ⇌ L-Idonate + NADP+  (cytoplasm)
   Genes: WP_002908287.1

16. 2-deoxy-D-gluconate 3-dehydrogenase
   2-Deoxy-D-gluconate + NAD+ ⇌ 3-Dehydro-2-deoxy-D-gluconate + H+ + NADH  (cytoplasm)
   Genes: UUU_RS0123250 or WP_032443853.1 or UUU_RS0118000 or WP_002916003.1

17. D ribose aldose ketose isomerase
   D-ribose ⇌ D-ribulose  (cytoplasm)
   Genes: UUU_RS08595

18. ribitol dehydrogenase, EC 1.1.1.56
   NAD+ + D-ribitol ⇌ H+ + NADH + D-ribulose  (cytoplasm)
   Genes: UUU_RS0121235 or UUU_RS0121235

19. L-Galactono-1,4-lactone:oxygen 3-oxidoreductase
   L-Galactono-1,4-lactone + O2 ⇌ L-ascorbate + Hydrogen peroxide + H+  (cytoplasm)
   Genes: WP_002883453.1

20. D-Galactono-1,4-lactone hydroxyacylhydrolase
   gamma-D-Galactonolactone + H2O ⇌ D-Galactonate + H+  (cytoplasm)
   Genes: WP_002889433.1

21. ATP:D-galacturonate 1-phosphotransferase
   ATP + D-Galacturonate ⇌ ADP + D-Galacturonate 1-phosphate  (cytoplasm)
   Genes: WP_002912442.1

22. glucuronate isomerase (D-glucuronate), EC 5.3.1.12
   D-glucuronate ⇌ D-Fructuronate  (cytoplasm)
   Genes: WP_002917899.1 or UUU_RS02995 or WP_023341928.1

23. Mannonate oxidoreductase, EC 1.1.1.57
   D-Mannonate + NAD+ ⇌ D-Fructuronate + H+ + NADH  (cytoplasm)
   Genes: UUU_RS07875 or WP_032443874.1 or WP_004149120.1

24. glucuronate isomerase (D-galacturonate), EC 5.3.1.12
   D-Galacturonate ⇌ D-Tagaturonate  (cytoplasm)
   Genes: UUU_RS02995 or WP_002917899.1 or WP_023341928.1

25. tagaturonate reductase, EC 1.1.1.58
   D-Altronate + NAD+ ⇌ H+ + NADH + D-Tagaturonate  (cytoplasm)
   Genes: WP_004148353.1 or UUU_RS07755

26. 3-keto-L-gulonate 6-phosphate decarboxylase, EC 4.1.1.85
   3-keto-L-gulonate-6-phosphate + H+ → CO2 + L-Xylulose 5-phosphate  (cytoplasm)
   Genes: UUU_RS0113735

27. L-ribulose-5-phosphate 3-epimerase
   L-Ribulose 5-phosphate ⇌ L-Xylulose 5-phosphate  (cytoplasm)
   Genes: UUU_RS09950 or WP_004149350.1

28. D-mannonate hydrolyase, EC 4.2.1.8
   D-Mannonate → 2-Dehydro-3-deoxy-D-gluconate + H2O  (cytoplasm)
   Genes: WP_002912952.1 or WP_004174133.1 or UUU_RS05375 or UUU_RS02775 or UUU_RS0125550

29. ATP:D-ribulose-5-phosphate 1-phosphotransferase, EC 2.7.1.19
   ATP + D-ribulose 5-phosphate(2-) ⇌ ADP + H+ + D-Ribulose 1,5-bisphosphate  (cytoplasm)
   Genes: WP_002920153.1 or UUU_RS0114485

30. L-ribulose-phosphate 4-epimerase, EC 5.1.3.4
   L-Ribulose 5-phosphate ⇌ D-xylulose 5-phosphate(2-)  (cytoplasm)
   Genes: UUU_RS0114690 or WP_002888353.1 or WP_021440878.1 or WP_002885687.1

31. Rhamnulokinase, EC 2.7.1.5
   ATP + L-xylulose ⇌ ADP + H+ + L-Xylulose 1-phosphate  (cytoplasm)
   Genes: WP_004150376.1 or UUU_RS01195

32. UDP galactose:undecaprenyl-phosphate galactose phosphotransferase
   Undecaprenyl phosphate + UDP-D-galactose(2-) ⇌ alpha-D-Galactosyl-diphosphoundecaprenol + UMP  (cytoplasm)
   Genes: UUU_RS05655

33. UDP-glucose 4,6-hydro-lyase (UDP-4-dehydro-6-deoxy-D-glucose-forming)
   UDPglucose ⇌ H2O + UDP-4-dehydro-6-deoxy-D-glucose  (cytoplasm)
   Genes: WP_002912952.1 or WP_004174133.1 or UUU_RS05375 or UUU_RS02775

34. UDPglucoseNAD+ oxidoreductase, EC 1.1.1.22
   H2O + 2 NAD+ + UDPglucose ⇌ 3 H+ + 2 NADH + UDP-D-glucuronate  (cytoplasm)
   Genes: WP_004149017.1 or UUU_RS05695

35. 3-Dehydro-L-gulonate:NAD+ 2-oxidoreductase, EC 1.1.1.130
   3-dehydro-L-gulonate + NADP+ ⇌ (4R,5S)-4,5,6-trihydroxy-2,3-dioxohexanoate + H+ + NADPH  (cytoplasm)
   Genes: WP_004150165.1 or UUU_RS01950 or WP_004150165.1 or UUU_RS01950

36. 2,3 dioxo-L-gulonate reductase, EC 1.1.1.-
   (4R,5S)-4,5,6-trihydroxy-2,3-dioxohexanoate + H+ + NADH → 3-dehydro-L-gulonate + NAD+  (cytoplasm)
   Genes: WP_004150165.1 or UUU_RS01950 or WP_004150165.1 or UUU_RS01950

Subsystem: Pentose and glucuronate interconversions